One subsystem of ecModel_batch (SysBioChalmers/EnzymeConstrained_humanModels), a genome-scale metabolic model of Homo sapiens: 396 reactions and 34 genes (part 3 of 3).

254. (No12)
   1.5288e-07 prot_Q16836 [extracellular] + pmet_HMR_6436 [mitochondria] => 3-carboxy-alpha-chromanol [mitochondria] + AMP [mitochondria] + H2O2 [mitochondria] + NADH [mitochondria] + PPi [mitochondria] + propanoyl-CoA [mitochondria]
   Genes: HADH

255. (No13)
   0.0095785 prot_O14975 [extracellular] + pmet_HMR_6436 [mitochondria] => 3-carboxy-alpha-chromanol [mitochondria] + AMP [mitochondria] + H2O2 [mitochondria] + NADH [mitochondria] + PPi [mitochondria] + propanoyl-CoA [mitochondria]
   Genes: SLC27A2

256. (No14)
   4.6296e-05 prot_Q5K4L6 [extracellular] + pmet_HMR_6436 [mitochondria] => 3-carboxy-alpha-chromanol [mitochondria] + AMP [mitochondria] + H2O2 [mitochondria] + NADH [mitochondria] + PPi [mitochondria] + propanoyl-CoA [mitochondria]
   Genes: SLC27A3

257. (No15)
   4.6296e-05 prot_Q4L235 [extracellular] + pmet_HMR_6436 [mitochondria] => 3-carboxy-alpha-chromanol [mitochondria] + AMP [mitochondria] + H2O2 [mitochondria] + NADH [mitochondria] + PPi [mitochondria] + propanoyl-CoA [mitochondria]
   Genes: AASDH

258. (No16)
   12.8601 prot_Q15067 [extracellular] + pmet_HMR_6436 [mitochondria] => 3-carboxy-alpha-chromanol [mitochondria] + AMP [mitochondria] + H2O2 [mitochondria] + NADH [mitochondria] + PPi [mitochondria] + propanoyl-CoA [mitochondria]
   Genes: ACOX1

259. (No17)
   4.6296e-05 prot_Q96CM8 [extracellular] + pmet_HMR_6436 [mitochondria] => 3-carboxy-alpha-chromanol [mitochondria] + AMP [mitochondria] + H2O2 [mitochondria] + NADH [mitochondria] + PPi [mitochondria] + propanoyl-CoA [mitochondria]
   Genes: ACSF2

260. (No18)
   4.6296e-05 prot_Q6P1M0 [extracellular] + pmet_HMR_6436 [mitochondria] => 3-carboxy-alpha-chromanol [mitochondria] + AMP [mitochondria] + H2O2 [mitochondria] + NADH [mitochondria] + PPi [mitochondria] + propanoyl-CoA [mitochondria]
   Genes: SLC27A4

261. (No19)
   1.8769e-05 prot_P42765 [extracellular] + pmet_HMR_6436 [mitochondria] => 3-carboxy-alpha-chromanol [mitochondria] + AMP [mitochondria] + H2O2 [mitochondria] + NADH [mitochondria] + PPi [mitochondria] + propanoyl-CoA [mitochondria]
   Genes: ACAA2

262. (No20)
   4.6296e-05 prot_Q4G176 [extracellular] + pmet_HMR_6436 [mitochondria] => 3-carboxy-alpha-chromanol [mitochondria] + AMP [mitochondria] + H2O2 [mitochondria] + NADH [mitochondria] + PPi [mitochondria] + propanoyl-CoA [mitochondria]
   Genes: ACSF3

263. (No21)
   8.4175e-07 prot_Q86TX2 [extracellular] + pmet_HMR_6436 [mitochondria] => 3-carboxy-alpha-chromanol [mitochondria] + AMP [mitochondria] + H2O2 [mitochondria] + NADH [mitochondria] + PPi [mitochondria] + propanoyl-CoA [mitochondria]
   Genes: ACOT1

264. (No22)
   4.5612e-06 prot_Q9UHK6 [extracellular] + pmet_HMR_6436 [mitochondria] => 3-carboxy-alpha-chromanol [mitochondria] + AMP [mitochondria] + H2O2 [mitochondria] + NADH [mitochondria] + PPi [mitochondria] + propanoyl-CoA [mitochondria]
   Genes: AMACR

265. (No2)
   1.5288e-07 prot_Q99714 [extracellular] + pmet_HMR_6435 [mitochondria] => 5-carboxy-alpha-chromanol [mitochondria] + acetyl-CoA [mitochondria] + AMP [mitochondria] + H2O2 [mitochondria] + NADH [mitochondria] + PPi [mitochondria]
   Genes: HSD17B10

266. (No3)
   2.3837e-06 prot_P40939 [extracellular] + pmet_HMR_6435 [mitochondria] => 5-carboxy-alpha-chromanol [mitochondria] + acetyl-CoA [mitochondria] + AMP [mitochondria] + H2O2 [mitochondria] + NADH [mitochondria] + PPi [mitochondria]
   Genes: HADHA

267. (No4)
   12.8601 prot_O15254 [extracellular] + pmet_HMR_6435 [mitochondria] => 5-carboxy-alpha-chromanol [mitochondria] + acetyl-CoA [mitochondria] + AMP [mitochondria] + H2O2 [mitochondria] + NADH [mitochondria] + PPi [mitochondria]
   Genes: ACOX3

268. (No5)
   8.4175e-07 prot_O00154 [extracellular] + pmet_HMR_6435 [mitochondria] => 5-carboxy-alpha-chromanol [mitochondria] + acetyl-CoA [mitochondria] + AMP [mitochondria] + H2O2 [mitochondria] + NADH [mitochondria] + PPi [mitochondria]
   Genes: ACOT7

269. (No6)
   1.5964e-07 prot_O14734 [extracellular] + pmet_HMR_6435 [mitochondria] => 5-carboxy-alpha-chromanol [mitochondria] + acetyl-CoA [mitochondria] + AMP [mitochondria] + H2O2 [mitochondria] + NADH [mitochondria] + PPi [mitochondria]
   Genes: ACOT8

270. (No7)
   6.4094e-05 prot_Q16698 [extracellular] + pmet_HMR_6435 [mitochondria] => 5-carboxy-alpha-chromanol [mitochondria] + acetyl-CoA [mitochondria] + AMP [mitochondria] + H2O2 [mitochondria] + NADH [mitochondria] + PPi [mitochondria]
   Genes: DECR1

271. (No8)
   8.4175e-07 prot_P49753 [extracellular] + pmet_HMR_6435 [mitochondria] => 5-carboxy-alpha-chromanol [mitochondria] + acetyl-CoA [mitochondria] + AMP [mitochondria] + H2O2 [mitochondria] + NADH [mitochondria] + PPi [mitochondria]
   Genes: ACOT2

272. (No9)
   4.9017e-08 prot_P30084 [extracellular] + pmet_HMR_6435 [mitochondria] => 5-carboxy-alpha-chromanol [mitochondria] + acetyl-CoA [mitochondria] + AMP [mitochondria] + H2O2 [mitochondria] + NADH [mitochondria] + PPi [mitochondria]
   Genes: ECHS1

273. (No10)
   4.6296e-05 prot_Q6PCB7 [extracellular] + pmet_HMR_6435 [mitochondria] => 5-carboxy-alpha-chromanol [mitochondria] + acetyl-CoA [mitochondria] + AMP [mitochondria] + H2O2 [mitochondria] + NADH [mitochondria] + PPi [mitochondria]
   Genes: SLC27A1

274. (No11)
   1.4172e-06 prot_P51659 [extracellular] + pmet_HMR_6435 [mitochondria] => 5-carboxy-alpha-chromanol [mitochondria] + acetyl-CoA [mitochondria] + AMP [mitochondria] + H2O2 [mitochondria] + NADH [mitochondria] + PPi [mitochondria]
   Genes: HSD17B4

275. (No12)
   1.8769e-05 prot_P55084 [extracellular] + pmet_HMR_6435 [mitochondria] => 5-carboxy-alpha-chromanol [mitochondria] + acetyl-CoA [mitochondria] + AMP [mitochondria] + H2O2 [mitochondria] + NADH [mitochondria] + PPi [mitochondria]
   Genes: HADHB

276. (No13)
   1.5288e-07 prot_Q16836 [extracellular] + pmet_HMR_6435 [mitochondria] => 5-carboxy-alpha-chromanol [mitochondria] + acetyl-CoA [mitochondria] + AMP [mitochondria] + H2O2 [mitochondria] + NADH [mitochondria] + PPi [mitochondria]
   Genes: HADH

277. (No14)
   0.0095785 prot_O14975 [extracellular] + pmet_HMR_6435 [mitochondria] => 5-carboxy-alpha-chromanol [mitochondria] + acetyl-CoA [mitochondria] + AMP [mitochondria] + H2O2 [mitochondria] + NADH [mitochondria] + PPi [mitochondria]
   Genes: SLC27A2

278. (No15)
   4.6296e-05 prot_Q5K4L6 [extracellular] + pmet_HMR_6435 [mitochondria] => 5-carboxy-alpha-chromanol [mitochondria] + acetyl-CoA [mitochondria] + AMP [mitochondria] + H2O2 [mitochondria] + NADH [mitochondria] + PPi [mitochondria]
   Genes: SLC27A3

279. (No16)
   4.6296e-05 prot_Q4L235 [extracellular] + pmet_HMR_6435 [mitochondria] => 5-carboxy-alpha-chromanol [mitochondria] + acetyl-CoA [mitochondria] + AMP [mitochondria] + H2O2 [mitochondria] + NADH [mitochondria] + PPi [mitochondria]
   Genes: AASDH

280. (No17)
   12.8601 prot_Q15067 [extracellular] + pmet_HMR_6435 [mitochondria] => 5-carboxy-alpha-chromanol [mitochondria] + acetyl-CoA [mitochondria] + AMP [mitochondria] + H2O2 [mitochondria] + NADH [mitochondria] + PPi [mitochondria]
   Genes: ACOX1

281. (No18)
   4.6296e-05 prot_Q96CM8 [extracellular] + pmet_HMR_6435 [mitochondria] => 5-carboxy-alpha-chromanol [mitochondria] + acetyl-CoA [mitochondria] + AMP [mitochondria] + H2O2 [mitochondria] + NADH [mitochondria] + PPi [mitochondria]
   Genes: ACSF2

282. (No19)
   4.6296e-05 prot_Q6P1M0 [extracellular] + pmet_HMR_6435 [mitochondria] => 5-carboxy-alpha-chromanol [mitochondria] + acetyl-CoA [mitochondria] + AMP [mitochondria] + H2O2 [mitochondria] + NADH [mitochondria] + PPi [mitochondria]
   Genes: SLC27A4

283. (No20)
   1.8769e-05 prot_P42765 [extracellular] + pmet_HMR_6435 [mitochondria] => 5-carboxy-alpha-chromanol [mitochondria] + acetyl-CoA [mitochondria] + AMP [mitochondria] + H2O2 [mitochondria] + NADH [mitochondria] + PPi [mitochondria]
   Genes: ACAA2

284. (No21)
   1.0175e-05 prot_P42126 [extracellular] + pmet_HMR_6435 [mitochondria] => 5-carboxy-alpha-chromanol [mitochondria] + acetyl-CoA [mitochondria] + AMP [mitochondria] + H2O2 [mitochondria] + NADH [mitochondria] + PPi [mitochondria]
   Genes: ECI1

285. (No22)
   4.6296e-05 prot_Q4G176 [extracellular] + pmet_HMR_6435 [mitochondria] => 5-carboxy-alpha-chromanol [mitochondria] + acetyl-CoA [mitochondria] + AMP [mitochondria] + H2O2 [mitochondria] + NADH [mitochondria] + PPi [mitochondria]
   Genes: ACSF3

286. (No23)
   8.4175e-07 prot_Q86TX2 [extracellular] + pmet_HMR_6435 [mitochondria] => 5-carboxy-alpha-chromanol [mitochondria] + acetyl-CoA [mitochondria] + AMP [mitochondria] + H2O2 [mitochondria] + NADH [mitochondria] + PPi [mitochondria]
   Genes: ACOT1

287. (No24)
   1.0175e-05 prot_O75521 [extracellular] + pmet_HMR_6435 [mitochondria] => 5-carboxy-alpha-chromanol [mitochondria] + acetyl-CoA [mitochondria] + AMP [mitochondria] + H2O2 [mitochondria] + NADH [mitochondria] + PPi [mitochondria]
   Genes: ECI2

288. (No25)
   4.5612e-06 prot_Q9UHK6 [extracellular] + pmet_HMR_6435 [mitochondria] => 5-carboxy-alpha-chromanol [mitochondria] + acetyl-CoA [mitochondria] + AMP [mitochondria] + H2O2 [mitochondria] + NADH [mitochondria] + PPi [mitochondria]
   Genes: AMACR

289. (No26)
   6.4094e-05 prot_Q9NUI1 [extracellular] + pmet_HMR_6435 [mitochondria] => 5-carboxy-alpha-chromanol [mitochondria] + acetyl-CoA [mitochondria] + AMP [mitochondria] + H2O2 [mitochondria] + NADH [mitochondria] + PPi [mitochondria]
   Genes: DECR2

290. (No2)
   1.5288e-07 prot_Q99714 [extracellular] + pmet_HMR_6433 [mitochondria] => 9-carboxy-alpha-tocotrienol [mitochondria] + acetyl-CoA [mitochondria] + AMP [mitochondria] + H2O2 [mitochondria] + NADH [mitochondria] + PPi [mitochondria]
   Genes: HSD17B10

291. (No3)
   2.3837e-06 prot_P40939 [extracellular] + pmet_HMR_6433 [mitochondria] => 9-carboxy-alpha-tocotrienol [mitochondria] + acetyl-CoA [mitochondria] + AMP [mitochondria] + H2O2 [mitochondria] + NADH [mitochondria] + PPi [mitochondria]
   Genes: HADHA

292. (No4)
   12.8601 prot_O15254 [extracellular] + pmet_HMR_6433 [mitochondria] => 9-carboxy-alpha-tocotrienol [mitochondria] + acetyl-CoA [mitochondria] + AMP [mitochondria] + H2O2 [mitochondria] + NADH [mitochondria] + PPi [mitochondria]
   Genes: ACOX3

293. (No5)
   8.4175e-07 prot_O00154 [extracellular] + pmet_HMR_6433 [mitochondria] => 9-carboxy-alpha-tocotrienol [mitochondria] + acetyl-CoA [mitochondria] + AMP [mitochondria] + H2O2 [mitochondria] + NADH [mitochondria] + PPi [mitochondria]
   Genes: ACOT7

294. (No6)
   1.5964e-07 prot_O14734 [extracellular] + pmet_HMR_6433 [mitochondria] => 9-carboxy-alpha-tocotrienol [mitochondria] + acetyl-CoA [mitochondria] + AMP [mitochondria] + H2O2 [mitochondria] + NADH [mitochondria] + PPi [mitochondria]
   Genes: ACOT8

295. (No7)
   6.4094e-05 prot_Q16698 [extracellular] + pmet_HMR_6433 [mitochondria] => 9-carboxy-alpha-tocotrienol [mitochondria] + acetyl-CoA [mitochondria] + AMP [mitochondria] + H2O2 [mitochondria] + NADH [mitochondria] + PPi [mitochondria]
   Genes: DECR1

296. (No8)
   8.4175e-07 prot_P49753 [extracellular] + pmet_HMR_6433 [mitochondria] => 9-carboxy-alpha-tocotrienol [mitochondria] + acetyl-CoA [mitochondria] + AMP [mitochondria] + H2O2 [mitochondria] + NADH [mitochondria] + PPi [mitochondria]
   Genes: ACOT2

297. (No9)
   4.9017e-08 prot_P30084 [extracellular] + pmet_HMR_6433 [mitochondria] => 9-carboxy-alpha-tocotrienol [mitochondria] + acetyl-CoA [mitochondria] + AMP [mitochondria] + H2O2 [mitochondria] + NADH [mitochondria] + PPi [mitochondria]
   Genes: ECHS1

298. (No10)
   4.6296e-05 prot_Q6PCB7 [extracellular] + pmet_HMR_6433 [mitochondria] => 9-carboxy-alpha-tocotrienol [mitochondria] + acetyl-CoA [mitochondria] + AMP [mitochondria] + H2O2 [mitochondria] + NADH [mitochondria] + PPi [mitochondria]
   Genes: SLC27A1

299. (No11)
   1.4172e-06 prot_P51659 [extracellular] + pmet_HMR_6433 [mitochondria] => 9-carboxy-alpha-tocotrienol [mitochondria] + acetyl-CoA [mitochondria] + AMP [mitochondria] + H2O2 [mitochondria] + NADH [mitochondria] + PPi [mitochondria]
   Genes: HSD17B4

300. (No12)
   1.8769e-05 prot_P55084 [extracellular] + pmet_HMR_6433 [mitochondria] => 9-carboxy-alpha-tocotrienol [mitochondria] + acetyl-CoA [mitochondria] + AMP [mitochondria] + H2O2 [mitochondria] + NADH [mitochondria] + PPi [mitochondria]
   Genes: HADHB

301. (No13)
   1.5288e-07 prot_Q16836 [extracellular] + pmet_HMR_6433 [mitochondria] => 9-carboxy-alpha-tocotrienol [mitochondria] + acetyl-CoA [mitochondria] + AMP [mitochondria] + H2O2 [mitochondria] + NADH [mitochondria] + PPi [mitochondria]
   Genes: HADH

302. (No14)
   0.0095785 prot_O14975 [extracellular] + pmet_HMR_6433 [mitochondria] => 9-carboxy-alpha-tocotrienol [mitochondria] + acetyl-CoA [mitochondria] + AMP [mitochondria] + H2O2 [mitochondria] + NADH [mitochondria] + PPi [mitochondria]
   Genes: SLC27A2

303. (No15)
   4.6296e-05 prot_Q5K4L6 [extracellular] + pmet_HMR_6433 [mitochondria] => 9-carboxy-alpha-tocotrienol [mitochondria] + acetyl-CoA [mitochondria] + AMP [mitochondria] + H2O2 [mitochondria] + NADH [mitochondria] + PPi [mitochondria]
   Genes: SLC27A3

304. (No16)
   4.6296e-05 prot_Q4L235 [extracellular] + pmet_HMR_6433 [mitochondria] => 9-carboxy-alpha-tocotrienol [mitochondria] + acetyl-CoA [mitochondria] + AMP [mitochondria] + H2O2 [mitochondria] + NADH [mitochondria] + PPi [mitochondria]
   Genes: AASDH

305. (No17)
   12.8601 prot_Q15067 [extracellular] + pmet_HMR_6433 [mitochondria] => 9-carboxy-alpha-tocotrienol [mitochondria] + acetyl-CoA [mitochondria] + AMP [mitochondria] + H2O2 [mitochondria] + NADH [mitochondria] + PPi [mitochondria]
   Genes: ACOX1

306. (No18)
   4.6296e-05 prot_Q96CM8 [extracellular] + pmet_HMR_6433 [mitochondria] => 9-carboxy-alpha-tocotrienol [mitochondria] + acetyl-CoA [mitochondria] + AMP [mitochondria] + H2O2 [mitochondria] + NADH [mitochondria] + PPi [mitochondria]
   Genes: ACSF2

307. (No19)
   4.6296e-05 prot_Q6P1M0 [extracellular] + pmet_HMR_6433 [mitochondria] => 9-carboxy-alpha-tocotrienol [mitochondria] + acetyl-CoA [mitochondria] + AMP [mitochondria] + H2O2 [mitochondria] + NADH [mitochondria] + PPi [mitochondria]
   Genes: SLC27A4

308. (No20)
   1.8769e-05 prot_P42765 [extracellular] + pmet_HMR_6433 [mitochondria] => 9-carboxy-alpha-tocotrienol [mitochondria] + acetyl-CoA [mitochondria] + AMP [mitochondria] + H2O2 [mitochondria] + NADH [mitochondria] + PPi [mitochondria]
   Genes: ACAA2

309. (No21)
   1.0175e-05 prot_P42126 [extracellular] + pmet_HMR_6433 [mitochondria] => 9-carboxy-alpha-tocotrienol [mitochondria] + acetyl-CoA [mitochondria] + AMP [mitochondria] + H2O2 [mitochondria] + NADH [mitochondria] + PPi [mitochondria]
   Genes: ECI1

310. (No22)
   4.6296e-05 prot_Q4G176 [extracellular] + pmet_HMR_6433 [mitochondria] => 9-carboxy-alpha-tocotrienol [mitochondria] + acetyl-CoA [mitochondria] + AMP [mitochondria] + H2O2 [mitochondria] + NADH [mitochondria] + PPi [mitochondria]
   Genes: ACSF3

311. (No23)
   8.4175e-07 prot_Q86TX2 [extracellular] + pmet_HMR_6433 [mitochondria] => 9-carboxy-alpha-tocotrienol [mitochondria] + acetyl-CoA [mitochondria] + AMP [mitochondria] + H2O2 [mitochondria] + NADH [mitochondria] + PPi [mitochondria]
   Genes: ACOT1

312. (No24)
   1.0175e-05 prot_O75521 [extracellular] + pmet_HMR_6433 [mitochondria] => 9-carboxy-alpha-tocotrienol [mitochondria] + acetyl-CoA [mitochondria] + AMP [mitochondria] + H2O2 [mitochondria] + NADH [mitochondria] + PPi [mitochondria]
   Genes: ECI2

313. (No25)
   4.5612e-06 prot_Q9UHK6 [extracellular] + pmet_HMR_6433 [mitochondria] => 9-carboxy-alpha-tocotrienol [mitochondria] + acetyl-CoA [mitochondria] + AMP [mitochondria] + H2O2 [mitochondria] + NADH [mitochondria] + PPi [mitochondria]
   Genes: AMACR

314. (No26)
   6.4094e-05 prot_Q9NUI1 [extracellular] + pmet_HMR_6433 [mitochondria] => 9-carboxy-alpha-tocotrienol [mitochondria] + acetyl-CoA [mitochondria] + AMP [mitochondria] + H2O2 [mitochondria] + NADH [mitochondria] + PPi [mitochondria]
   Genes: DECR2

315. (No2)
   1.5288e-07 prot_Q99714 [extracellular] + pmet_HMR_6432 [mitochondria] => 11-carboxy-alpha-tocotrienol [mitochondria] + AMP [mitochondria] + H2O2 [mitochondria] + NADH [mitochondria] + PPi [mitochondria] + propanoyl-CoA [mitochondria]
   Genes: HSD17B10

316. (No3)
   2.3837e-06 prot_P40939 [extracellular] + pmet_HMR_6432 [mitochondria] => 11-carboxy-alpha-tocotrienol [mitochondria] + AMP [mitochondria] + H2O2 [mitochondria] + NADH [mitochondria] + PPi [mitochondria] + propanoyl-CoA [mitochondria]
   Genes: HADHA

317. (No4)
   12.8601 prot_O15254 [extracellular] + pmet_HMR_6432 [mitochondria] => 11-carboxy-alpha-tocotrienol [mitochondria] + AMP [mitochondria] + H2O2 [mitochondria] + NADH [mitochondria] + PPi [mitochondria] + propanoyl-CoA [mitochondria]
   Genes: ACOX3

318. (No5)
   8.4175e-07 prot_O00154 [extracellular] + pmet_HMR_6432 [mitochondria] => 11-carboxy-alpha-tocotrienol [mitochondria] + AMP [mitochondria] + H2O2 [mitochondria] + NADH [mitochondria] + PPi [mitochondria] + propanoyl-CoA [mitochondria]
   Genes: ACOT7

319. (No6)
   1.5964e-07 prot_O14734 [extracellular] + pmet_HMR_6432 [mitochondria] => 11-carboxy-alpha-tocotrienol [mitochondria] + AMP [mitochondria] + H2O2 [mitochondria] + NADH [mitochondria] + PPi [mitochondria] + propanoyl-CoA [mitochondria]
   Genes: ACOT8

320. (No7)
   8.4175e-07 prot_P49753 [extracellular] + pmet_HMR_6432 [mitochondria] => 11-carboxy-alpha-tocotrienol [mitochondria] + AMP [mitochondria] + H2O2 [mitochondria] + NADH [mitochondria] + PPi [mitochondria] + propanoyl-CoA [mitochondria]
   Genes: ACOT2

321. (No8)
   4.9017e-08 prot_P30084 [extracellular] + pmet_HMR_6432 [mitochondria] => 11-carboxy-alpha-tocotrienol [mitochondria] + AMP [mitochondria] + H2O2 [mitochondria] + NADH [mitochondria] + PPi [mitochondria] + propanoyl-CoA [mitochondria]
   Genes: ECHS1

322. (No9)
   4.6296e-05 prot_Q6PCB7 [extracellular] + pmet_HMR_6432 [mitochondria] => 11-carboxy-alpha-tocotrienol [mitochondria] + AMP [mitochondria] + H2O2 [mitochondria] + NADH [mitochondria] + PPi [mitochondria] + propanoyl-CoA [mitochondria]
   Genes: SLC27A1

323. (No10)
   1.4172e-06 prot_P51659 [extracellular] + pmet_HMR_6432 [mitochondria] => 11-carboxy-alpha-tocotrienol [mitochondria] + AMP [mitochondria] + H2O2 [mitochondria] + NADH [mitochondria] + PPi [mitochondria] + propanoyl-CoA [mitochondria]
   Genes: HSD17B4

324. (No11)
   1.8769e-05 prot_P55084 [extracellular] + pmet_HMR_6432 [mitochondria] => 11-carboxy-alpha-tocotrienol [mitochondria] + AMP [mitochondria] + H2O2 [mitochondria] + NADH [mitochondria] + PPi [mitochondria] + propanoyl-CoA [mitochondria]
   Genes: HADHB

325. (No12)
   1.5288e-07 prot_Q16836 [extracellular] + pmet_HMR_6432 [mitochondria] => 11-carboxy-alpha-tocotrienol [mitochondria] + AMP [mitochondria] + H2O2 [mitochondria] + NADH [mitochondria] + PPi [mitochondria] + propanoyl-CoA [mitochondria]
   Genes: HADH

326. (No13)
   0.0095785 prot_O14975 [extracellular] + pmet_HMR_6432 [mitochondria] => 11-carboxy-alpha-tocotrienol [mitochondria] + AMP [mitochondria] + H2O2 [mitochondria] + NADH [mitochondria] + PPi [mitochondria] + propanoyl-CoA [mitochondria]
   Genes: SLC27A2

327. (No14)
   4.6296e-05 prot_Q5K4L6 [extracellular] + pmet_HMR_6432 [mitochondria] => 11-carboxy-alpha-tocotrienol [mitochondria] + AMP [mitochondria] + H2O2 [mitochondria] + NADH [mitochondria] + PPi [mitochondria] + propanoyl-CoA [mitochondria]
   Genes: SLC27A3

328. (No15)
   4.6296e-05 prot_Q4L235 [extracellular] + pmet_HMR_6432 [mitochondria] => 11-carboxy-alpha-tocotrienol [mitochondria] + AMP [mitochondria] + H2O2 [mitochondria] + NADH [mitochondria] + PPi [mitochondria] + propanoyl-CoA [mitochondria]
   Genes: AASDH

329. (No16)
   12.8601 prot_Q15067 [extracellular] + pmet_HMR_6432 [mitochondria] => 11-carboxy-alpha-tocotrienol [mitochondria] + AMP [mitochondria] + H2O2 [mitochondria] + NADH [mitochondria] + PPi [mitochondria] + propanoyl-CoA [mitochondria]
   Genes: ACOX1

330. (No17)
   4.6296e-05 prot_Q96CM8 [extracellular] + pmet_HMR_6432 [mitochondria] => 11-carboxy-alpha-tocotrienol [mitochondria] + AMP [mitochondria] + H2O2 [mitochondria] + NADH [mitochondria] + PPi [mitochondria] + propanoyl-CoA [mitochondria]
   Genes: ACSF2

331. (No18)
   4.6296e-05 prot_Q6P1M0 [extracellular] + pmet_HMR_6432 [mitochondria] => 11-carboxy-alpha-tocotrienol [mitochondria] + AMP [mitochondria] + H2O2 [mitochondria] + NADH [mitochondria] + PPi [mitochondria] + propanoyl-CoA [mitochondria]
   Genes: SLC27A4

332. (No19)
   1.8769e-05 prot_P42765 [extracellular] + pmet_HMR_6432 [mitochondria] => 11-carboxy-alpha-tocotrienol [mitochondria] + AMP [mitochondria] + H2O2 [mitochondria] + NADH [mitochondria] + PPi [mitochondria] + propanoyl-CoA [mitochondria]
   Genes: ACAA2

333. (No20)
   4.6296e-05 prot_Q4G176 [extracellular] + pmet_HMR_6432 [mitochondria] => 11-carboxy-alpha-tocotrienol [mitochondria] + AMP [mitochondria] + H2O2 [mitochondria] + NADH [mitochondria] + PPi [mitochondria] + propanoyl-CoA [mitochondria]
   Genes: ACSF3

334. (No21)
   8.4175e-07 prot_Q86TX2 [extracellular] + pmet_HMR_6432 [mitochondria] => 11-carboxy-alpha-tocotrienol [mitochondria] + AMP [mitochondria] + H2O2 [mitochondria] + NADH [mitochondria] + PPi [mitochondria] + propanoyl-CoA [mitochondria]
   Genes: ACOT1

335. (No22)
   4.5612e-06 prot_Q9UHK6 [extracellular] + pmet_HMR_6432 [mitochondria] => 11-carboxy-alpha-tocotrienol [mitochondria] + AMP [mitochondria] + H2O2 [mitochondria] + NADH [mitochondria] + PPi [mitochondria] + propanoyl-CoA [mitochondria]
   Genes: AMACR

336. (arm)
   gamma-tocotrienol + H+ + NADPH + O2 => pmet_HMR_6441  (cytosol)
   Genes: CYP4F11 or CYP4F2 or CYP4F3

337. (No1)
   0.0006065 prot_Q9HBI6 [extracellular] + pmet_HMR_6441 [cytosol] => 13-hydroxy-gamma-tocotrienol [cytosol] + H2O [cytosol] + NADP+ [cytosol]
   Genes: CYP4F11

338. (arm)
   13-hydroxy-gamma-tocotrienol + NADPH + O2 => pmet_HMR_6443  (cytosol)
   Genes: CYP4F11 or CYP4F2 or CYP4F3

339. (No1)
   0.0006065 prot_Q9HBI6 [extracellular] + pmet_HMR_6443 [cytosol] => 13-carboxy-gamma-tocotrienol [cytosol] + H+ [cytosol] + H2O [cytosol] + NADP+ [cytosol]
   Genes: CYP4F11

340. (No2)
   0.0006065 prot_P78329 [extracellular] + pmet_HMR_6443 [cytosol] => 13-carboxy-gamma-tocotrienol [cytosol] + H+ [cytosol] + H2O [cytosol] + NADP+ [cytosol]
   Genes: CYP4F2

341. (No3)
   9.1075e-06 prot_Q08477 [extracellular] + pmet_HMR_6443 [cytosol] => 13-carboxy-gamma-tocotrienol [cytosol] + H+ [cytosol] + H2O [cytosol] + NADP+ [cytosol]
   Genes: CYP4F3

342. (No2)
   0.0006065 prot_P78329 [extracellular] + pmet_HMR_6441 [cytosol] => 13-hydroxy-gamma-tocotrienol [cytosol] + H2O [cytosol] + NADP+ [cytosol]
   Genes: CYP4F2

343. (No3)
   9.1075e-06 prot_Q08477 [extracellular] + pmet_HMR_6441 [cytosol] => 13-hydroxy-gamma-tocotrienol [cytosol] + H2O [cytosol] + NADP+ [cytosol]
   Genes: CYP4F3

344. (arm)
   gamma-tocotrienol + H+ + NADPH + O2 => pmet_HMR_6442  (endoplasmic reticulum)
   Genes: CYP4F11 or CYP4F2 or CYP4F3

345. (No1)
   0.0006065 prot_Q9HBI6 [extracellular] + pmet_HMR_6442 [endoplasmic reticulum] => 13-hydroxy-gamma-tocotrienol [endoplasmic reticulum] + H2O [endoplasmic reticulum] + NADP+ [endoplasmic reticulum]
   Genes: CYP4F11

346. (arm)
   13-hydroxy-gamma-tocotrienol + NADPH + O2 => pmet_HMR_6444  (endoplasmic reticulum)
   Genes: CYP4F11 or CYP4F2 or CYP4F3

347. (No1)
   0.0006065 prot_Q9HBI6 [extracellular] + pmet_HMR_6444 [endoplasmic reticulum] => 13-carboxy-gamma-tocotrienol [endoplasmic reticulum] + H+ [endoplasmic reticulum] + H2O [endoplasmic reticulum] + NADP+ [endoplasmic reticulum]
   Genes: CYP4F11

348. (No2)
   0.0006065 prot_P78329 [extracellular] + pmet_HMR_6444 [endoplasmic reticulum] => 13-carboxy-gamma-tocotrienol [endoplasmic reticulum] + H+ [endoplasmic reticulum] + H2O [endoplasmic reticulum] + NADP+ [endoplasmic reticulum]
   Genes: CYP4F2

349. (No3)
   9.1075e-06 prot_Q08477 [extracellular] + pmet_HMR_6444 [endoplasmic reticulum] => 13-carboxy-gamma-tocotrienol [endoplasmic reticulum] + H+ [endoplasmic reticulum] + H2O [endoplasmic reticulum] + NADP+ [endoplasmic reticulum]
   Genes: CYP4F3

350. (No2)
   0.0006065 prot_P78329 [extracellular] + pmet_HMR_6442 [endoplasmic reticulum] => 13-hydroxy-gamma-tocotrienol [endoplasmic reticulum] + H2O [endoplasmic reticulum] + NADP+ [endoplasmic reticulum]
   Genes: CYP4F2

351. (No3)
   9.1075e-06 prot_Q08477 [extracellular] + pmet_HMR_6442 [endoplasmic reticulum] => 13-hydroxy-gamma-tocotrienol [endoplasmic reticulum] + H2O [endoplasmic reticulum] + NADP+ [endoplasmic reticulum]
   Genes: CYP4F3

352. (arm)
   gamma-tocopherol + H+ + NADPH + O2 => pmet_HMR_6464  (cytosol)
   Genes: CYP4F11 or CYP4F2 or CYP4F3

353. (No1)
   0.0006065 prot_Q9HBI6 [extracellular] + pmet_HMR_6464 [cytosol] => 13-hydroxy-gamma-tocopherol [cytosol] + H2O [cytosol] + NADP+ [cytosol]
   Genes: CYP4F11

354. (arm)
   13-hydroxy-gamma-tocopherol + NADPH + O2 => pmet_HMR_6466  (cytosol)
   Genes: CYP4F11 or CYP4F2 or CYP4F3

355. (No1)
   0.0006065 prot_Q9HBI6 [extracellular] + pmet_HMR_6466 [cytosol] => 13-carboxy-gamma-tocopherol [cytosol] + H+ [cytosol] + H2O [cytosol] + NADP+ [cytosol]
   Genes: CYP4F11

356. (No2)
   0.0006065 prot_P78329 [extracellular] + pmet_HMR_6466 [cytosol] => 13-carboxy-gamma-tocopherol [cytosol] + H+ [cytosol] + H2O [cytosol] + NADP+ [cytosol]
   Genes: CYP4F2

357. (No3)
   9.1075e-06 prot_Q08477 [extracellular] + pmet_HMR_6466 [cytosol] => 13-carboxy-gamma-tocopherol [cytosol] + H+ [cytosol] + H2O [cytosol] + NADP+ [cytosol]
   Genes: CYP4F3

358. (No2)
   0.0006065 prot_P78329 [extracellular] + pmet_HMR_6464 [cytosol] => 13-hydroxy-gamma-tocopherol [cytosol] + H2O [cytosol] + NADP+ [cytosol]
   Genes: CYP4F2

359. (No3)
   9.1075e-06 prot_Q08477 [extracellular] + pmet_HMR_6464 [cytosol] => 13-hydroxy-gamma-tocopherol [cytosol] + H2O [cytosol] + NADP+ [cytosol]
   Genes: CYP4F3

360. (arm)
   gamma-tocopherol + H+ + NADPH + O2 => pmet_HMR_6465  (endoplasmic reticulum)
   Genes: CYP4F11 or CYP4F2 or CYP4F3

361. (No1)
   0.0006065 prot_Q9HBI6 [extracellular] + pmet_HMR_6465 [endoplasmic reticulum] => 13-hydroxy-gamma-tocopherol [endoplasmic reticulum] + H2O [endoplasmic reticulum] + NADP+ [endoplasmic reticulum]
   Genes: CYP4F11

362. (arm)
   13-hydroxy-gamma-tocopherol + NADPH + O2 => pmet_HMR_6467  (endoplasmic reticulum)
   Genes: CYP4F11 or CYP4F2 or CYP4F3

363. (No1)
   0.0006065 prot_Q9HBI6 [extracellular] + pmet_HMR_6467 [endoplasmic reticulum] => 13-carboxy-gamma-tocopherol [endoplasmic reticulum] + H+ [endoplasmic reticulum] + H2O [endoplasmic reticulum] + NADP+ [endoplasmic reticulum]
   Genes: CYP4F11

364. (No2)
   0.0006065 prot_P78329 [extracellular] + pmet_HMR_6467 [endoplasmic reticulum] => 13-carboxy-gamma-tocopherol [endoplasmic reticulum] + H+ [endoplasmic reticulum] + H2O [endoplasmic reticulum] + NADP+ [endoplasmic reticulum]
   Genes: CYP4F2

365. (No3)
   9.1075e-06 prot_Q08477 [extracellular] + pmet_HMR_6467 [endoplasmic reticulum] => 13-carboxy-gamma-tocopherol [endoplasmic reticulum] + H+ [endoplasmic reticulum] + H2O [endoplasmic reticulum] + NADP+ [endoplasmic reticulum]
   Genes: CYP4F3

366. (No2)
   0.0006065 prot_P78329 [extracellular] + pmet_HMR_6465 [endoplasmic reticulum] => 13-hydroxy-gamma-tocopherol [endoplasmic reticulum] + H2O [endoplasmic reticulum] + NADP+ [endoplasmic reticulum]
   Genes: CYP4F2

367. (No3)
   9.1075e-06 prot_Q08477 [extracellular] + pmet_HMR_6465 [endoplasmic reticulum] => 13-hydroxy-gamma-tocopherol [endoplasmic reticulum] + H2O [endoplasmic reticulum] + NADP+ [endoplasmic reticulum]
   Genes: CYP4F3

368. (arm)
   alpha-tocopherol + H+ + NADPH + O2 => pmet_HMR_6476  (cytosol)
   Genes: CYP4F11 or CYP4F2 or CYP4F3

369. (No1)
   0.0006065 prot_Q9HBI6 [extracellular] + pmet_HMR_6476 [cytosol] => 13-hydroxy-alpha-tocopherol [cytosol] + H2O [cytosol] + NADP+ [cytosol]
   Genes: CYP4F11

370. (arm)
   13-hydroxy-alpha-tocopherol + NADPH + O2 => pmet_HMR_6478  (cytosol)
   Genes: CYP4F11 or CYP4F2 or CYP4F3

371. (No1)
   0.0006065 prot_Q9HBI6 [extracellular] + pmet_HMR_6478 [cytosol] => 13-carboxy-alpha-tocopherol [cytosol] + H+ [cytosol] + H2O [cytosol] + NADP+ [cytosol]
   Genes: CYP4F11

372. (No2)
   0.0006065 prot_P78329 [extracellular] + pmet_HMR_6478 [cytosol] => 13-carboxy-alpha-tocopherol [cytosol] + H+ [cytosol] + H2O [cytosol] + NADP+ [cytosol]
   Genes: CYP4F2

373. (No3)
   9.1075e-06 prot_Q08477 [extracellular] + pmet_HMR_6478 [cytosol] => 13-carboxy-alpha-tocopherol [cytosol] + H+ [cytosol] + H2O [cytosol] + NADP+ [cytosol]
   Genes: CYP4F3

374. (No2)
   0.0006065 prot_P78329 [extracellular] + pmet_HMR_6476 [cytosol] => 13-hydroxy-alpha-tocopherol [cytosol] + H2O [cytosol] + NADP+ [cytosol]
   Genes: CYP4F2

375. (No3)
   9.1075e-06 prot_Q08477 [extracellular] + pmet_HMR_6476 [cytosol] => 13-hydroxy-alpha-tocopherol [cytosol] + H2O [cytosol] + NADP+ [cytosol]
   Genes: CYP4F3

376. (arm)
   alpha-tocopherol + H+ + NADPH + O2 => pmet_HMR_6477  (endoplasmic reticulum)
   Genes: CYP4F11 or CYP4F2 or CYP4F3

377. (No1)
   0.0006065 prot_Q9HBI6 [extracellular] + pmet_HMR_6477 [endoplasmic reticulum] => 13-hydroxy-alpha-tocopherol [endoplasmic reticulum] + H2O [endoplasmic reticulum] + NADP+ [endoplasmic reticulum]
   Genes: CYP4F11

378. (arm)
   13-hydroxy-alpha-tocopherol + NADPH + O2 => pmet_HMR_6479  (endoplasmic reticulum)
   Genes: CYP4F11 or CYP4F2 or CYP4F3

379. (No1)
   0.0006065 prot_Q9HBI6 [extracellular] + pmet_HMR_6479 [endoplasmic reticulum] => 13-carboxy-alpha-tocopherol [endoplasmic reticulum] + H+ [endoplasmic reticulum] + H2O [endoplasmic reticulum] + NADP+ [endoplasmic reticulum]
   Genes: CYP4F11

380. (No2)
   0.0006065 prot_P78329 [extracellular] + pmet_HMR_6479 [endoplasmic reticulum] => 13-carboxy-alpha-tocopherol [endoplasmic reticulum] + H+ [endoplasmic reticulum] + H2O [endoplasmic reticulum] + NADP+ [endoplasmic reticulum]
   Genes: CYP4F2

381. (No3)
   9.1075e-06 prot_Q08477 [extracellular] + pmet_HMR_6479 [endoplasmic reticulum] => 13-carboxy-alpha-tocopherol [endoplasmic reticulum] + H+ [endoplasmic reticulum] + H2O [endoplasmic reticulum] + NADP+ [endoplasmic reticulum]
   Genes: CYP4F3

382. (No2)
   0.0006065 prot_P78329 [extracellular] + pmet_HMR_6477 [endoplasmic reticulum] => 13-hydroxy-alpha-tocopherol [endoplasmic reticulum] + H2O [endoplasmic reticulum] + NADP+ [endoplasmic reticulum]
   Genes: CYP4F2

383. (No3)
   9.1075e-06 prot_Q08477 [extracellular] + pmet_HMR_6477 [endoplasmic reticulum] => 13-hydroxy-alpha-tocopherol [endoplasmic reticulum] + H2O [endoplasmic reticulum] + NADP+ [endoplasmic reticulum]
   Genes: CYP4F3

384. (arm)
   gamma-carboxyethyl-hydroxychroman + UDP-glucuronate => pmet_HMR_6490  (cytosol)
   Genes: UGT2B10 or UGT2A3 or UGT2B7 or UGT1A1

385. (No1)
   1.9399e-07 prot_P36537 [extracellular] + pmet_HMR_6490 [cytosol] => gamma-CEHC-glucuronide [cytosol] + UDP [cytosol]
   Genes: UGT2B10

386. (No1)
   gamma-CEHC-glucuronide [cytosol] + H2O [cytosol] + 1.0064e-06 prot_P08236 [extracellular] => gamma-carboxyethyl-hydroxychroman [cytosol] + glucuronate [cytosol]
   Genes: GUSB

387. (reversible) (No1)
   gamma-carboxyethyl-hydroxychroman [cytosol] + glucuronate [cytosol] + 1.0064e-06 prot_P08236 [extracellular] => gamma-CEHC-glucuronide [cytosol] + H2O [cytosol]
   Genes: GUSB

388. (No2)
   1.9399e-07 prot_Q6UWM9 [extracellular] + pmet_HMR_6490 [cytosol] => gamma-CEHC-glucuronide [cytosol] + UDP [cytosol]
   Genes: UGT2A3

389. (No3)
   1.9399e-07 prot_P16662 [extracellular] + pmet_HMR_6490 [cytosol] => gamma-CEHC-glucuronide [cytosol] + UDP [cytosol]
   Genes: UGT2B7

390. (No4)
   1.9399e-07 prot_P22309 [extracellular] + pmet_HMR_6490 [cytosol] => gamma-CEHC-glucuronide [cytosol] + UDP [cytosol]
   Genes: UGT1A1

391. (arm)
   3-carboxy-alpha-chromanol + UDP-glucuronate => pmet_HMR_6495  (cytosol)
   Genes: UGT2B10 or UGT2A3 or UGT2B7 or UGT1A1

392. (No1)
   1.9399e-07 prot_P36537 [extracellular] + pmet_HMR_6495 [cytosol] => alpha-CEHC-glucuronide [cytosol] + UDP [cytosol]
   Genes: UGT2B10

393. (No1)
   alpha-CEHC-glucuronide [cytosol] + H2O [cytosol] + 1.0064e-06 prot_P08236 [extracellular] => 3-carboxy-alpha-chromanol [cytosol] + glucuronate [cytosol]
   Genes: GUSB

394. (No2)
   1.9399e-07 prot_Q6UWM9 [extracellular] + pmet_HMR_6495 [cytosol] => alpha-CEHC-glucuronide [cytosol] + UDP [cytosol]
   Genes: UGT2A3

395. (No3)
   1.9399e-07 prot_P16662 [extracellular] + pmet_HMR_6495 [cytosol] => alpha-CEHC-glucuronide [cytosol] + UDP [cytosol]
   Genes: UGT2B7

396. (No4)
   1.9399e-07 prot_P22309 [extracellular] + pmet_HMR_6495 [cytosol] => alpha-CEHC-glucuronide [cytosol] + UDP [cytosol]
   Genes: UGT1A1

Subsystem: Vitamin E metabolism